AGORA2 Bacteroides vulgatus ERR2221206: Fatty acid oxidation
Organism: Bacteroides vulgatus ERR2221206
3 reactions and 7 genes.

1. Acetyl Coenzyme A Carboxylase (ACCOAC), EC 6.4.1.2
   Acetyl-CoA + ATP + Bicarbonate => ADP + H+ + Malonyl-CoA + phosphate  (cytosol)
   Genes: ERR2221206.contigs.RAST.CDS.134 or ERR2221206.contigs.RAST.CDS.1018

2. Malonyl Coenzyme A-Acp Transacylase (MCOATA), EC 2.3.1.85
   acyl carrier protein + Malonyl-CoA <=> CoA + Malonyl-[acyl-carrier protein]  (cytosol)
   Genes: ERR2221206.contigs.RAST.CDS.2580

3. Acetyl Coenzyme A Acp Transacylase (ACOATA), EC 2.3.1.38
   acyl carrier protein + Acetyl-CoA <=> Acetyl-ACP + CoA  (cytosol)
   Genes: (ERR2221206.contigs.RAST.CDS.4426 or ERR2221206.contigs.RAST.CDS.4394 or ERR2221206.contigs.RAST.CDS.4392) and ERR2221206.contigs.RAST.CDS.2749